pentachlorophenol degradation in an organism or community that the file does not name
Subsystem of Rectum.out.p_ctg.gfa.seq.fa.len.circular.fa.143 (ParkinsonLab/ChickenGIT_modeling), a genome-scale metabolic model of an organism or community that the file does not name. It holds 3 reactions and 1 gene.

1. 3-oxoadipate:NAD+ oxidoreductase (rxn02141_c0), EC 1.3.1.32
   H+ + NADH + Maleylacetate => NAD + 3-Oxoadipate  (cytosol)
   Genes: Rectum_out_p_ctg_gfa_seq_fa_len_circular_806225_804798

2. 3-oxoadipate:NADP+ oxidoreductase (rxn02142_c0), EC 1.3.1.32
   H+ + NADPH + Maleylacetate => NADP + 3-Oxoadipate  (cytosol)
   Genes: Rectum_out_p_ctg_gfa_seq_fa_len_circular_806225_804798

3. maleylacetate reductase (rxn16086_c0), EC 1.3.1.32
   H+ + NADH + 5-Methylmaleylacetate => NAD + 2-Methyl-3-oxoadipate  (cytosol)
   Genes: Rectum_out_p_ctg_gfa_seq_fa_len_circular_806225_804798